Organism: Homo sapiens
Category: Metabolic

## Description
A triglyceride (TG, triacylglycerol, TAG, or triacylglyceride) is an ester derived from glycerol and three fatty acids. Triglycerides are the main constituents of body fat in humans and other animals, as well as vegetable fat. They are also present in the blood to enable the bidirectional transference of adipose fat and blood glucose from the liver, and are a major component of human skin oils. (Wikipedia) De novo biosynthesis of triglycerides is also known as the phosphatidic acid pathway, and it is mainly associated with the liver and adipose tissue. All membrane-localized enzymes are coloured dark green in the image. First, dihydroxyacetone phosphate (or glycerone phosphate) from glycolysis is used by the cytosolic enzyme glycerol-3-phosphate dehydrogenase [NAD(+)] to synthesize sn-glycerol 3-phosphate. Second, the mitochondrial outer membrane enzyme glycerol-3-phosphate acyltransferase esterifies an acyl-group to the sn-1 position of sn-glycerol 3-phosphate to form 1-acyl-sn-glycerol 3-phosphate (lysophosphatidic acid or LPA). The next three steps are localized to the endoplasmic reticulum membrane. The enzyme 1-acyl-sn-glycerol-3-phosphate acyltransferase converts LPA into phosphatidic acid (1,2-diacyl-sn-glycerol 3-phosphate) by esterifying an acyl-group to the sn-2 position of the glycerol backbone. Next, magnesium-dependent phosphatidate phosphatase catalyzes the conversion of phosphatidic acid into diacylglycerol. Last, the enzyme diacylglycerol O-acyltransferase synthesizes triacylglycerol from diacylglycerol and a fatty acyl-CoA.

## Steps
1. NADH + Dihydroxyacetone phosphate + Hydrogen Ion => NAD + Glycerol 3-phosphate; catalysed by Glycerol-3-phosphate dehydrogenase [NAD(+)], cytoplasmic (GPD1)
2. Myristoleoyl-CoA + Glycerol 3-phosphate => Coenzyme A + LPA(14:1(9Z)/0:0); catalysed by Glycerol-3-phosphate acyltransferase 1, mitochondrial (GPAM)
3. Gondoyl-CoA + LPA(14:1(9Z)/0:0) => Coenzyme A + PA(14:1(9Z)/20:1(11Z)); catalysed by 1-acyl-sn-glycerol-3-phosphate acyltransferase alpha (AGPAT1)
4. Water + PA(14:1(9Z)/20:1(11Z)) => DG(14:1(9Z)/20:1(11Z)/0:0) + Phosphate; catalysed by Phosphatidate phosphatase LPIN1 (LPIN1)
5. DG(14:1(9Z)/20:1(11Z)/0:0) + Oleoyl-CoA => Coenzyme A + TG(14:1(9Z)/20:1(11Z)/18:1(9Z)); catalysed by Diacylglycerol O-acyltransferase 1 (DGAT1)

## Linked pathways
Glycolysis via Dihydroxyacetone phosphate

## Proteins
Glycerol-3-phosphate acyltransferase 1, mitochondrial (GPAM, Q9HCL2); Glycerol-3-phosphate dehydrogenase [NAD(+)], cytoplasmic (GPD1, P21695); 1-acyl-sn-glycerol-3-phosphate acyltransferase alpha (AGPAT1, Q99943); Diacylglycerol O-acyltransferase 1 (DGAT1, O75907); Phosphatidate phosphatase LPIN1 (LPIN1, Q14693)

## Metabolites
Coenzyme A; DG(14:1(9Z)/20:1(11Z)/0:0); Dihydroxyacetone phosphate; Glycerol 3-phosphate; Gondoyl-CoA; Hydrogen Ion; LPA(14:1(9Z)/0:0); Myristoleoyl-CoA; NAD; NADH; Oleoyl-CoA; PA(14:1(9Z)/20:1(11Z)); Phosphate; TG(14:1(9Z)/20:1(11Z)/18:1(9Z)); Water

## References
PMID 18238778, PMID 21873652, PMID 16214399, PMID 8944226, PMID 24549054, PMID 7772607, PMID 14702039, PMID 17974005

Pathway: De Novo Triacylglycerol Biosynthesis TG(14:1(9Z)/20:1(11Z)/18:1(9Z)) (SMP0020862, PW021737)